One subsystem of iCN718 strain model 470.3357, a genome-scale metabolic model of Acinetobacter baumannii strain 470.3357: 27 reactions and 15 genes.

1. DTMP kinase, EC 2.7.4.12, 2.7.4.13, 2.7.4.9
   ATP C10H12N5O13P3 + DTMP C10H13N2O8P ⇌ ADP C10H12N5O10P2 + DTDP C10H13N2O11P2  (cytosol)
   Genes: ABAYE0933

2. Nucleoside-diphosphate kinase (ATP:dTDP), EC 2.7.4.6
   ATP C10H12N5O13P3 + DTDP C10H13N2O11P2 ⇌ ADP C10H12N5O10P2 + DTTP C10H13N2O14P3  (cytosol)
   Genes: ABAYE3267

3. Cytidylate kinase (CMP), EC 2.7.4.14, 2.7.4.25
   ATP C10H12N5O13P3 + CMP C9H12N3O8P ⇌ ADP C10H12N5O10P2 + CDP C9H12N3O11P2  (cytosol)
   Genes: ABAYE2062

4. Nucleoside-diphosphate kinase (ATP:CDP), EC 2.7.4.6
   ATP C10H12N5O13P3 + CDP C9H12N3O11P2 ⇌ ADP C10H12N5O10P2 + CTP C9H12N3O14P3  (cytosol)
   Genes: ABAYE3267

5. DCTP deaminase, EC 3.5.4.13
   CTP C9H12N3O14P3 + H2O + H+ → Ammonium + UTP C9H11N2O15P3  (cytosol)
   Genes: ABAYE3025

6. CTP synthase (glutamine), EC 6.3.4.2
   ATP C10H12N5O13P3 + L-Glutamine + H2O + UTP C9H11N2O15P3 → ADP C10H12N5O10P2 + CTP C9H12N3O14P3 + L-Glutamate + 2 H+ + Phosphate  (cytosol)
   Genes: pyrG [ABAYE1667]

7. Nucleoside triphosphate pyrophosphorylase (utp), EC 3.6.1.8, 3.6.1.9
   H2O + UTP C9H11N2O15P3 → H+ + Diphosphate + UMP C9H11N2O9P  (cytosol)
   Genes: ABAYE3179

8. Uracil phosphoribosyltransferase, EC 2.4.2.9
   5-Phospho-alpha-D-ribose 1-diphosphate + Uracil ⇌ Diphosphate + UMP C9H11N2O9P  (cytosol)
   Genes: ABAYE3047

9. 5'-nucleotidase (UMP), EC 3.1.3.5
   H2O + UMP C9H11N2O9P → Phosphate + Uridine  (cytosol)
   Genes: ABAYE1047 or ABAYE1886

10. Ribonucleoside-diphosphate reductase (CDP), EC 1.17.4.1
   CDP C9H12N3O11P2 + Reduced thioredoxin → DCDP C9H12N3O10P2 + H2O + Oxidized thioredoxin  (cytosol)
   Genes: ABAYE3065 and ABAYE3067

11. Nucleoside-diphosphate kinase (ATP:dCDP), EC 2.7.4.6
   ATP C10H12N5O13P3 + DCDP C9H12N3O10P2 ⇌ ADP C10H12N5O10P2 + DCTP C9H12N3O13P3  (cytosol)
   Genes: ABAYE3267

12. DCTP deaminase, EC 3.5.4.13
   DCTP C9H12N3O13P3 + H2O + H+ → DUTP C9H11N2O14P3 + Ammonium  (cytosol)
   Genes: ABAYE3025

13. Nucleoside-diphosphate kinase (ATP:dUDP), EC 2.7.4.6
   ATP C10H12N5O13P3 + DUDP C9H11N2O11P2 ⇌ ADP C10H12N5O10P2 + DUTP C9H11N2O14P3  (cytosol)
   Genes: ABAYE3267

14. DUTP diphosphatase, EC 3.6.1.-, 3.6.1.23, 3.6.1.9
   DUTP C9H11N2O14P3 + H2O → DUMP C9H11N2O8P + H+ + Diphosphate  (cytosol)
   Genes: ABAYE3179 or ABAYE2929

15. Uridylate kinase (dUMP), EC 2.7.4.13, 2.7.4.4, 2.7.4.9
   ATP C10H12N5O13P3 + DUMP C9H11N2O8P ⇌ ADP C10H12N5O10P2 + DUDP C9H11N2O11P2  (cytosol)
   Genes: ABAYE0933

16. Cytidylate kinase (dCMP), EC 2.7.4.13, 2.7.4.14, 2.7.4.25
   ATP C10H12N5O13P3 + DCMP C9H12N3O7P ⇌ ADP C10H12N5O10P2 + DCDP C9H12N3O10P2  (cytosol)
   Genes: ABAYE2062

17. Thioredoxin reductase (NADPH), EC 1.6.4.5, 1.8.1.9
   H+ + NADPH + Oxidized thioredoxin → NADP+ + Reduced thioredoxin  (cytosol)
   Genes: ABAYE2940 or ABAYE3661

18. Ribonucleoside-diphosphate reductase (UDP), EC 1.17.4.1
   Reduced thioredoxin + UDP C9H11N2O12P2 → DUDP C9H11N2O11P2 + H2O + Oxidized thioredoxin  (cytosol)
   Genes: ABAYE3065 and ABAYE3067

19. Deoxyuridine phosphorylase, EC 2.4.2.1, 2.4.2.2, 2.4.2.3
   Deoxyuridine + Phosphate → 2-Deoxy-D-ribose 1-phosphate + Uracil  (cytosol)

20. Pseudouridylate synthase
   2 H+ + Alpha-D-Ribose 5-phosphate + Uracil ⇌ H2O + Pseudouridine 5 phosphate C9H11N2O9P  (cytosol)
   Genes: ABAYE1445

21. Cytosine deaminase, EC 3.5.4.1
   Cytosine + H2O + H+ ⇌ Ammonium + Uracil  (cytosol)

22. 5'-nucleotidase (CMP), EC 3.1.3.5, 3.1.3.91
   CMP C9H12N3O8P + H2O → Cytidine + Phosphate  (cytosol)
   Genes: ABAYE1047 or ABAYE1886

23. Cytidine deaminase, EC 3.5.4.5
   Cytidine + H2O + H+ → Ammonium + Uridine  (cytosol)

24. 5'-nucleotidase (dCMP), EC 3.1.3.5, 3.1.3.89
   DCMP C9H12N3O7P + H2O → Deoxycytidine + Phosphate  (cytosol)
   Genes: ABAYE1047 or ABAYE1886

25. 5'-nucleotidase (dTMP), EC 3.1.3.35, 3.1.3.5, 3.1.3.89
   DTMP C10H13N2O8P + H2O → Phosphate + Thymidine C10H14N2O5  (cytosol)
   Genes: ABAYE1047 or ABAYE1886

26. Thymidine phosphorylase, EC 2.4.2.2, 2.4.2.4
   Phosphate + Thymidine C10H14N2O5 → 2-Deoxy-D-ribose 1-phosphate + Thymine C5H6N2O2  (cytosol)

27. 5-Methylcytosine aminohydrolase, EC 3.5.4.1
   5-Methylcytosine + H2O + H+ → Ammonium + Thymine C5H6N2O2  (cytosol)

Subsystem: Pyrimidine metabolism